One subsystem of filtered-Reactions.tbl (DriesClose/Validation-PaRMMoSaHN), a genome-scale metabolic model of an organism or community that the file does not name: 9 reactions and 2 genes.

1. (2E,6E)-farnesyl-diphosphate:isopentenyl-diphosphate cistransferase (adding 8 isopentenyl units), EC 2.5.1.31
   7 Isopentenyldiphosphate + trans,trans,cis-Geranylgeranyl diphosphate → 7 PPi + 7 H+ + Bactoprenyl diphosphate  (cytosol)
   Genes: MAHDIM_12140

2. Undecaprenyl-diphosphate phosphohydrolase, EC 3.6.1.27
   H2O + Bactoprenyl diphosphate → Phosphate + 2 H+ + Undecaprenylphosphate  (cytosol)
   Genes: MAHDIM_12455

3. trans,trans,cis-geranylgeranyl-diphosphate:isopentenyl-diphosphate, EC 2.5.1.31
   H+ + Isopentenyldiphosphate + trans,trans,cis-Geranylgeranyl diphosphate → PPi + ditrans,dicis-Pentaprenyl diphosphate  (cytosol)
   Genes: MAHDIM_12140

4. ditrans,dicis-pentaprenyl-diphosphate:isopentenyl-diphosphate, EC 2.5.1.31
   Isopentenyldiphosphate + ditrans,dicis-Pentaprenyl diphosphate → PPi + H+ + ditrans,tricis-Hexaprenyl diphosphate  (cytosol)
   Genes: MAHDIM_12140

5. ditrans,tricis-hexaprenyl-diphosphate:isopentenyl-diphosphate, EC 2.5.1.31
   Isopentenyldiphosphate + ditrans,tricis-Hexaprenyl diphosphate → PPi + H+ + ditrans,tetracis-Heptaprenyl diphosphate  (cytosol)
   Genes: MAHDIM_12140

6. ditrans,tetracis-heptaprenyl-diphosphate:isopentenyl-diphosphate, EC 2.5.1.31
   Isopentenyldiphosphate + ditrans,tetracis-Heptaprenyl diphosphate → PPi + H+ + ditrans,pentacis-Octaprenyl diphosphate  (cytosol)
   Genes: MAHDIM_12140

7. ditrans,pentacis-octaprenyl-diphosphate:isopentenyl-diphosphate, EC 2.5.1.31
   Isopentenyldiphosphate + ditrans,pentacis-Octaprenyl diphosphate → PPi + H+ + ditrans,hexacis-Nonaprenyl diphosphate  (cytosol)
   Genes: MAHDIM_12140

8. ditrans,hexacis-nonaprenyl-diphosphate:isopentenyl-diphosphate, EC 2.5.1.31
   Isopentenyldiphosphate + ditrans,hexacis-Nonaprenyl diphosphate → PPi + 3 H+ + all trans Decaprenyl diphosphate  (cytosol)
   Genes: MAHDIM_12140

9. Di-trans-poly-cis-decaprenylcistransferase, EC 2.5.1.31
   Isopentenyldiphosphate + all trans Decaprenyl diphosphate → PPi + H+ + Bactoprenyl diphosphate  (cytosol)
   Genes: MAHDIM_12140

Genes: MAHDIM_12455, MAHDIM_12140

Subsystem: di-trans,poly-cis-undecaprenyl phosphate biosynthesis